One subsystem of Path2Models BMID000000141154, a genome-scale metabolic model of Haemophilus parainfluenzae (strain T3T1): 25 reactions and 19 genes.
The model assigns no subsystems; reactions are grouped by the KEGG pathway of their KEGG reaction, so a group may be only a fragment of its pathway. Arrows are two-way because the pipeline did not curate directions.

reaction | equation | compartment | EC | gene rule | PMID
dihydrofolate:NAD+ oxidoreductase | H(+) + NADH(2-) + folate <=> dihydrofolate(2-) + NAD(+) | intracellular | 1.5.1.3 | PARA_09810 | -
5,6,7,8-tetrahydrofolate:NAD+ oxidoreductase | H(+) + NADH(2-) + dihydrofolate(2-) <=> (6S)-5,6,7,8-tetrahydrofolate + NAD(+) | intracellular | 1.5.1.3 | PARA_09810 | -
5,6,7,8-tetrahydrofolate:NAD+ oxidoreductase | 2 H(+) + 2 NADH(2-) + folate <=> (6S)-5,6,7,8-tetrahydrofolate + 2 NAD(+) | intracellular | 1.5.1.3 | PARA_09810 | -
5,6,7,8-tetrahydrofolate:NADP+ oxidoreductase | H(+) + dihydrofolate(2-) + NADPH <=> NADP(+) + (6S)-5,6,7,8-tetrahydrofolate | intracellular | 1.5.1.3 | PARA_09810 or MetaCyc_GH07_1004_MONOMER | -
dihydrofolate:NADP+ oxidoreductase | H(+) + NADPH + folate <=> dihydrofolate(2-) + NADP(+) | intracellular | 1.5.1.3 | PARA_09810 | -
7,8-dihydropteroate:L-glutamate ligase (ADP-forming) | H(+) + dihydrofolate(2-) + ADP + phosphate <=> ATP + L-glutamate + 7,8-dihydropteroate | intracellular | 6.3.2.12, 6.3.2.17 | PARA_18520 or MetaCyc_GH07_1899_MONOMER | -
2-amino-4-hydroxy-6-hydroxymethyl-7,8-dihydropteridine-diphosphate:4-aminobenzoate 2-amino-4-hydroxydihydropteridine-6-methenyltransferase | 2-Amino-4-hydroxy-6-hydroxymethyl-7,8-dihydropteridine diphosphate + 4-aminobenzoate <=> diphosphate(3-) + 7,8-dihydropteroate | intracellular | 2.5.1.15 | PARA_17150 or MetaCyc_GH07_1754_MONOMER | -
2-amino-4-hydroxy-6-hydroxymethyl-7,8-dihydropteridine:4-aminobenzoate 2-amino-4-hydroxydihydropteridine-6-methenyltransferase | H2O + 7,8-dihydropteroate <=> 4-aminobenzoate + 2-amino-6-(hydroxymethyl)-7,8-dihydropteridin-4-ol | intracellular | 2.5.1.15 | PARA_17150 | -
ATP:2-amino-4-hydroxy-6-hydroxymethyl-7,8-dihydropteridine 6'-pyrophosphotransferase | H(+) + 2-Amino-4-hydroxy-6-hydroxymethyl-7,8-dihydropteridine diphosphate + AMP <=> ATP + 2-amino-6-(hydroxymethyl)-7,8-dihydropteridin-4-ol | intracellular | 2.7.6.3 | PARA_13400 or MetaCyc_GH07_1374_MONOMER | -
2-amino-4-hydroxy-6-(D-erythro-1,2,3-trihydroxypropyl)-7,8-dihydropteridine glycolaldehyde-lyase | 7,8-dihydroneopterin <=> glycolaldehyde + 2-amino-6-(hydroxymethyl)-7,8-dihydropteridin-4-ol | intracellular | 4.1.2.25 | PARA_08550 or MetaCyc_GH07_874_MONOMER | -
4-amino-4-deoxychorismate pyruvate-lyase | H(+) + pyruvate + 4-aminobenzoate <=> 4-amino-4-deoxychorismate(1-) | intracellular | 4.1.3.38 | MetaCyc_GH07_556_MONOMER | -
chorismate:L-glutamine aminotransferase | chorismate(2-) + L-glutamine zwitterion <=> 4-amino-4-deoxychorismate(1-) + L-glutamate | intracellular | 2.6.1.85 | - | -
Tetrahydrofolyl-[Glu](n):L-glutamate gamma-ligase (ADP-forming) | Tetrahydrofolyl-[Glu](n) + ATP + L-glutamate <=> Tetrahydrofolyl-[Glu](n) + ADP + phosphate | intracellular | 6.3.2.17 | PARA_18520 | -
Tetrahydrofolate:L-glutamate gamma-ligase (ADP-forming) | ATP + (6S)-5,6,7,8-tetrahydrofolate + L-glutamate <=> a tetrahydrofolate-glutamate + ADP + phosphate | intracellular | 6.3.2.17 | PARA_18520 | -
GTP 8,9-lyase (cyclic pyranopterin monophosphate-forming) | H2O + GTP <=> diphosphate(3-) + cyclic pyranopterin monophosphate hydrate | intracellular | 4.1.99.18 | PARA_16740 or PARA_16750 | -
R09395 | cyclic pyranopterin monophosphate hydrate + 2 a sulfur acceptor <=> Molybdopterin | intracellular | - | PARA_16720 or PARA_16730 | -
R04638 | H2O + 7,8-dihydroneopterin 3'-triphosphate(4-) <=> H(+) + diphosphate(3-) + 7,8-dihydroneopterin 3'-phosphate(2-) | intracellular | 3.6.1.-, 3.6.1.n4 | - | -
R04621 | phosphate + 7,8-dihydroneopterin <=> 7,8-dihydroneopterin 3'-phosphate(2-) + H2O | intracellular | 3.6.1.- | - | -
5,6,7,8-tetrahydrofolate:NADP+ oxidoreductase | 2 H(+) + 2 NADPH + folate <=> 2 NADP(+) + (6S)-5,6,7,8-tetrahydrofolate | intracellular | 1.5.1.3 | PARA_09810 | -
7-aminomethyl-7-carbaguanine:NADP+ oxidoreductase | 3 H(+) + 7-cyano-7-deazaguanine + 2 NADPH <=> 7-ammoniomethyl-7-deazaguanine + 2 NADP(+) | intracellular | 1.7.1.13 | PARA_15780 or MetaCyc_GH07_1616_MONOMER | -
2-Amino-4-hydroxy-6-(erythro-1,2,3-trihydroxypropyl) dihydropteridine triphosphate hydrolase | H(+) + H2O + 7,8-dihydroneopterin 3'-triphosphate(4-) <=> 2,5-Diamino-6-(5'-triphosphoryl-3',4'-trihydroxy-2'-oxopentyl)- amino-4-oxopyrimidine | intracellular | 3.5.4.16 | PARA_18040 | -
2,5-Diaminopyrimidine nucleoside triphosphate mutase | H(+) + triaminopyrimidine triphosphate <=> 2,5-Diamino-6-(5'-triphosphoryl-3',4'-trihydroxy-2'-oxopentyl)- amino-4-oxopyrimidine | intracellular | 3.5.4.16 | PARA_18040 | -
GTP 8,9-hydrolase | H(+) + H2O + GTP <=> Formamidopyrimidine nucleoside triphosphate | intracellular | 3.5.4.16 | PARA_18040 | -
formamidopyrimidine nucleoside triphosphate amidohydrolase | H2O + Formamidopyrimidine nucleoside triphosphate <=> 2 H(+) + formate + triaminopyrimidine triphosphate | intracellular | 3.5.4.16 | PARA_18040 | -
7-carboxy-7-carbaguanine:ammonia ligase (ADP-forming) | H(+) + H2O + 7-cyano-7-deazaguanine + ADP + phosphate <=> NH4(+) + ATP + 7-carboxy-7-deazaguanine | intracellular | 6.3.4.20 | PARA_18470 | -

Subsystem: Folate biosynthesis